One subsystem of AGORA2 Bacteroides vulgatus CL09T03C04, a genome-scale metabolic model of Bacteroides vulgatus CL09T03C04, version 2.01: 5 reactions and 4 genes.

reaction | equation | compartment | EC | gene rule | PMID
Dimethylallyltranstransferase | Dimethylallyl diphosphate + Isopentenyl diphosphate -> Geranyl diphosphate + Diphosphate | cytosol | 2.5.1.1 | HMPREF1058_RS14225 and unknown genes | -
Geranyltranstransferase | Geranyl diphosphate + Isopentenyl diphosphate -> Farnesyl diphosphate + Diphosphate | cytosol | 2.5.1.10 | unknown genes and HMPREF1058_RS14225 | -
Farnesyltranstransferase | Farnesyl diphosphate + Isopentenyl diphosphate -> 2-trans,6-trans,10-trans-geranylgeranyl diphosphate(3-) + Diphosphate | cytosol | 2.5.1.29 | HMPREF1058_RS14225 | -
Farnesyltranstransferase (Trans, Trans, Cis-Geranylgeranyl Diphosphate-Generating) | Farnesyl diphosphate + Isopentenyl diphosphate -> Diphosphate + trans,trans,cis-Geranylgeranyl diphosphate | cytosol | 2.5.1.- | HMPREF1058_RS09625 or HMPREF1058_RS11505 | -
Squalene epoxidase (nad[c]) | H+ + NADH + O2 + squalene -> (S)-2,3-epoxysqualene + H2O + NAD+ | cytosol | - | WP_005852751.1 | -

Genes: HMPREF1058_RS14225, HMPREF1058_RS09625, HMPREF1058_RS11505, WP_005852751.1

Subsystem: Cholesterol metabolism